CoA synthesis in Escherichia sp. 4_1_40B
Subsystem of AGORA 1.03 Escherichia sp. 4_1_40B, a genome-scale metabolic model of Escherichia sp. 4_1_40B. It holds 11 reactions and 10 genes.

1. 3-methyl-2-oxobutanoate hydroxymethyltransferase, EC 2.1.2.11
   3-methyl-2-oxobutanoate + H2O + 5,10-Methylenetetrahydrofolate => 2-Dehydropantoate + 5,6,7,8-Tetrahydrofolate  (cytosol)
   Genes: 457401.3.peg.3637

2. 2 dehydropantoate 2 reductase
   2-Dehydropantoate + H+ + NADPH <=> NADP+ + (R)-Pantoate  (cytosol)
   Genes: 457401.3.peg.2241 or 457401.3.peg.4561

3. pantothenate synthase, EC 6.3.2.1
   beta-alanine + ATP + (R)-Pantoate => AMP + H+ + (R)-Pantothenate + Diphosphate  (cytosol)
   Genes: 457401.3.peg.3636

4. Pantothenate Kinase, EC 2.7.1.33
   ATP + (R)-Pantothenate => D-4-Phosphopantothenate + ADP + H+  (cytosol)
   Genes: 457401.3.peg.4721

5. Phosphopantothenate-Cysteine Ligase, EC 6.3.2, 6.3.2.5
   D-4-Phosphopantothenate + ATP + L-cysteine => N-((R)-4-Phosphopantothenoyl)-L-cysteine + AMP + H+ + Diphosphate  (cytosol)
   Genes: 457401.3.peg.4052

6. Phosphopantothenoylcysteine Decarboxylase, EC 4.1.1.36
   N-((R)-4-Phosphopantothenoyl)-L-cysteine + H+ => CO2 + Pantetheine 4-phosphate  (cytosol)
   Genes: 457401.3.peg.4052

7. Phosphopantetheine Adenylyltransferase (Ec 2.7.7.3)
   ATP + H+ + Pantetheine 4-phosphate => Dephospho-CoA + Diphosphate  (cytosol)
   Genes: 457401.3.peg.4057

8. Dephospho Coenzyme A Kinase, EC 2.7.1.24
   ATP + Dephospho-CoA => ADP + CoA + H+  (cytosol)
   Genes: 457401.3.peg.3605

9. (R)-4-Phosphopantothenate:L-Cysteine Ligase Ec:6.3.2.5
   D-4-Phosphopantothenate + CTP + L-cysteine => N-((R)-4-Phosphopantothenoyl)-L-cysteine + CMP + H+ + Diphosphate  (cytosol)
   Genes: 457401.3.peg.4052

10. acyl-carrier protein synthase, EC 2.7.8.7
   apoprotein + CoA => acyl carrier protein + H+ + adenosine 3,5-bismonophosphate(4-)  (cytosol)
   Genes: 457401.3.peg.25

11. [acyl-carrier-protein] phosphodiesterase, EC 3.1.4.14
   acyl carrier protein + H2O => apoprotein + H+ + Pantetheine 4-phosphate  (cytosol)
   Genes: 457401.3.peg.2263